Primary bile acid biosynthesis in Corynebacterium urealyticum (strain ATCC 43042 / DSM 7109)
Subsystem of Path2Models BMID000000141382, a genome-scale metabolic model of Corynebacterium urealyticum (strain ATCC 43042 / DSM 7109). It holds 2 reactions and 1 gene.
The model assigns no subsystems; reactions are grouped by the KEGG pathway of their KEGG reaction, so a group may be only a fragment of its pathway. Arrows are two-way because the pipeline did not curate directions.

1. 3alpha,7alpha-dihydroxy-5beta-cholestanoyl-CoA 25-epimerase (MNXR18350_i), EC 5.1.99.4
   (25R)-3alpha,7alpha-dihydroxy-5beta-cholestan-26-oyl-CoA(4-) <-> (25S)-3α,7α-dihydroxy-5β-cholestanoyl-CoA  (intracellular)
   Genes: MetaCyc_GJ8Y_1304_MONOMER

2. 3alpha,7alpha,12alpha-trihydroxy-5beta-cholestan-26-oyl-CoA 25-epimerase (MNXR60899_i), EC 5.1.99.4
   (25R)-3alpha,7alpha,12alpha-trihydroxy-5beta-cholestan-26-oyl-CoA(4-) <-> (25S)-3α,7α,12α-trihydroxy-5β-cholestanoyl-CoA  (intracellular)
   Genes: MetaCyc_GJ8Y_1304_MONOMER